498718.3 (emmamglass/ProbioticsAndWomensHealth): fatty acid beta-oxidation II (peroxisome)
Organism: Slackia equolifaciens
3 reactions and 8 genes.
The model file names no subsystems; reactions are grouped by the subsystem or pathway that their identifiers have in BiGG, VMH, KEGG or MetaCyc, so a group may be only a fragment of its pathway.
Identifiers like doe:DENOEST_0759 are KEGG genes, often of other species, which seem to stand in for this genome's matching genes.

1. Acyl-Coa Oxidase, EC 1.3.3.6
   Hexanoyl-CoA + O2 => (2E)-Hexenoyl-CoA + H2O2  (cytosol)
   Genes: doe:DENOEST_0759 or btk:BT9727_2327 or fnu:FN1424 or ctc:CTC_01387 or ast:Asulf_01190 or psyt:DSAG12_01122 or vim:GWK91_03020 or mye:AB431_21785

2. Acyl-Coa Oxidase, EC 1.3.3.6
   Myristoyl-CoA + O2 => H2O2 + (2E)-Tetradecenoyl-CoA  (cytosol)
   Genes: btk:BT9727_2327 or ast:Asulf_01190 or psyt:DSAG12_01122 or vim:GWK91_03020 or mye:AB431_21785

3. Acyl-Coa Oxidase, EC 1.3.3.6
   Palmitoyl-CoA + O2 => H2O2 + (2E)-Hexadecenoyl-CoA  (cytosol)
   Genes: btk:BT9727_2327 or ast:Asulf_01190 or psyt:DSAG12_01122 or vim:GWK91_03020 or mye:AB431_21785

Genes: doe:DENOEST_0759, btk:BT9727_2327, fnu:FN1424, ctc:CTC_01387, ast:Asulf_01190, psyt:DSAG12_01122, vim:GWK91_03020, mye:AB431_21785